Pathway: Biosynthesis of secondary metabolites - Malus domestica (apple) (part 3 of 4)
KEGG pathway mdm01110
Organism: Malus domestica (apple) (Eukaryotes > Plants > Eudicots > Rose family)
Genes are placed on KEGG's reference pathway by orthology. The organism may not use every step.

[Further reactions]
* Pyruvate <=> Acetyl-CoA. Pyruvate + CoA + NAD+ <=> Acetyl-CoA + CO2 + NADH + H+ (R00209, EC 1.2.1.104). Catalysed by pyruvate dehydrogenase E1 component subunit alpha: 103402966, 103439433, 103451907, 139194051; pyruvate dehydrogenase E1 component subunit beta: 103403207, 103408973, 103412454, 103452189; dihydrolipoyl dehydrogenase: 103403556, 103423928, 103432166, 139190601; pyruvate dehydrogenase E2 component (dihydrolipoyllysine-residue acetyltransferase): 103401764, 103402711, 103415054, 103423752, 103439481, 103443887, 103444845, 114823994.
* Phenylacetothiohydroximate <=> Benzyl-desulfoglucosinolate. UDP-glucose + Phenylacetothiohydroximate <=> UDP + Desulfoglucotropeolin (R03213, EC 2.4.1.195). Catalysed by N-hydroxythioamide S-beta-glucosyltransferase: 103425490.
* Caffeate <=> Caffeoyl-CoA. ATP + Caffeate + CoA <=> AMP + Diphosphate + Caffeoyl-CoA (R01943, EC 6.2.1.12). Catalysed by 4-coumarate--CoA ligase: 103420299, 103420303, 103425523, 103426517, 103427406, 103440010, 103444452, 103447296, 103452424, 103455025, 114820472.
* Caffeate <=> Ferulate. S-Adenosyl-L-methionine + Caffeate <=> S-Adenosyl-L-homocysteine + Ferulate (R03366, EC 2.1.1.68). Catalysed by caffeic acid 3-O-methyltransferase / acetylserotonin O-methyltransferase / flavone 3'-O-methyltransferase: 103406240, 103410332, 103416926, 103428516, 103431087, 103439955, 114821537.
* Ferulate <=> Feruloyl-CoA. ATP + Ferulate + CoA <=> AMP + Diphosphate + Feruloyl-CoA (R02194, EC 6.2.1.12). Catalysed by 4-coumarate--CoA ligase: 103420299, 103420303, 103425523, 103426517, 103427406, 103440010, 103444452, 103447296, 103452424, 103455025, 114820472.
* 5-Hydroxyconiferyl alcohol <=> Sinapyl alcohol. 5-Hydroxyconiferyl alcohol + S-Adenosyl-L-methionine <=> Sinapyl alcohol + S-Adenosyl-L-homocysteine (R06577, EC 2.1.1.68). Catalysed by caffeic acid 3-O-methyltransferase / acetylserotonin O-methyltransferase / flavone 3'-O-methyltransferase: 103406240, 103410332, 103416926, 103428516, 103431087, 103439955, 114821537.
* Sinapyl alcohol <=> Syringyl lignin (R03919, EC 1.11.1.7). Catalysed by peroxidase: 103403534, 103403867, 103407082, 103408096, 103411722, 103411973, 103414362, 103419828, 103422468, 103422656, 103425937, 103429651, 103432891, 103433738, 103434853, 103435324, 103442129, 103442590, 103443823, 103444817, 103445851, 103445938, 103447307, 103447311, 103450728, 103451277, 103451919, 103452373, 103452667, 114823840, 114825403, 114826994; peroxiredoxin 6: 103452766, 114820616.
* 5-Hydroxyferuloyl-CoA <=> Sinapoyl-CoA. 5-Hydroxyferuloyl-CoA + S-Adenosyl-L-methionine <=> Sinapoyl-CoA + S-Adenosyl-L-homocysteine (R06578, EC 2.1.1.104). Catalysed by caffeoyl-CoA O-methyltransferase: 103400754, 103426660, 103448267.
* Feruloyl-CoA <=> 6-Hydroxyferuloyl-CoA. Feruloyl-CoA + 2-Oxoglutarate + Oxygen <=> 6-Hydroxyferuloyl-CoA + Succinate + CO2 (R11549, EC 1.14.11.61). Catalysed by feruloyl-CoA 6-hydroxylase: 103423180.
* Scopoletin <=> Scopolin. UDP-glucose + Scopoletin <=> UDP + Scopolin (R03594, EC 2.4.1.128). Catalysed by scopoletin glucosyltransferase: 103418352, 103422342, 103438383, 103438385.
* Scopoletin <=> Fraxetin. Scopoletin + 2-Oxoglutarate + Oxygen <=> Fraxetin + Succinate + CO2 (R12222, EC 1.14.11.60). Catalysed by scopoletin 8-hydroxylase: 103435419.
* Fraxetin <=> Sideretin. Fraxetin + [Reduced NADPH---hemoprotein reductase] + Oxygen <=> Sideretin + [Oxidized NADPH---hemoprotein reductase] + H2O (R12223, EC 1.14.14.164). Catalysed by fraxetin 5-hydroxylase: 103441505.
* Ferulate <=> 5-Hydroxyferulic acid. Ferulate + NADPH + H+ + Oxygen <=> 5-Hydroxyferulic acid + NADP+ + H2O (R07440, EC 1.14.13.-). Catalysed by ferulate-5-hydroxylase: 103453787.
* 5-Hydroxyferulic acid <=> Sinapate. S-Adenosyl-L-methionine + 5-Hydroxyferulic acid <=> S-Adenosyl-L-homocysteine + Sinapate (R02379, EC 2.1.1.68). Catalysed by caffeic acid 3-O-methyltransferase / acetylserotonin O-methyltransferase / flavone 3'-O-methyltransferase: 103406240, 103410332, 103416926, 103428516, 103431087, 103439955, 114821537.
* Sinapate <=> Sinapoyl-CoA. ATP + Sinapate + CoA <=> AMP + Diphosphate + Sinapoyl-CoA (R02221, EC 6.2.1.12). Catalysed by 4-coumarate--CoA ligase: 103420299, 103420303, 103425523, 103426517, 103427406, 103440010, 103444452, 103447296, 103452424, 103455025, 114820472.
* 5-Hydroxyferulic acid <=> 5-Hydroxyferuloyl-CoA. 5-Hydroxyferulic acid + CoA + ATP <=> 5-Hydroxyferuloyl-CoA + AMP + Diphosphate (R06583, EC 6.2.1.12). Catalysed by 4-coumarate--CoA ligase: 103420299, 103420303, 103425523, 103426517, 103427406, 103440010, 103444452, 103447296, 103452424, 103455025, 114820472.
* L-Tyrosine <=> 3,4-Dihydroxy-L-phenylalanine. Oxygen + 2 L-Tyrosine <=> 2 3,4-Dihydroxy-L-phenylalanine (R00031, EC 1.10.3.1). Catalysed by polyphenol oxidase: 103412438, 103434747, 103434748, 103434757, PPO (103446446).
* 3,4-Dihydroxy-L-phenylalanine <=> Dopamine. 3,4-Dihydroxy-L-phenylalanine <=> Dopamine + CO2 (R02080, EC 4.1.1.28). Catalysed by aromatic-L-amino-acid/L-tryptophan decarboxylase: 103406477, 103422211, 103448183.
* Dopamine <=> 3,4-Dihydroxyphenylacetaldehyde. Dopamine + H2O + Oxygen <=> 3,4-Dihydroxyphenylacetaldehyde + Ammonia + Hydrogen peroxide (R04300, EC 1.4.3.21). Catalysed by primary-amine oxidase: 103438321.
* L-Tyrosine <=> 3-(4-Hydroxyphenyl)pyruvate. L-Tyrosine + 2-Oxoglutarate <=> 3-(4-Hydroxyphenyl)pyruvate + L-Glutamate (R00734, EC 2.6.1.1, 2.6.1.5, 2.6.1.9). Catalysed by aspartate aminotransferase, chloroplastic: 103440751; tyrosine aminotransferase: 103405636, 103448720, 114824039; histidinol-phosphate aminotransferase: 103416043; aspartate aminotransferase, cytoplasmic: 103410741, 103415469, 103441178; aspartate aminotransferase, mitochondrial: 103405859.
* L-Tyrosine <=> Tyramine. L-Tyrosine <=> Tyramine + CO2 (R00736, EC 4.1.1.28). Catalysed by aromatic-L-amino-acid/L-tryptophan decarboxylase: 103406477, 103422211, 103448183.
* Caffeyl alcohol <=> Coniferyl alcohol. Caffeyl alcohol + S-Adenosyl-L-methionine <=> Coniferyl alcohol + S-Adenosyl-L-homocysteine (R06575, EC 2.1.1.68). Catalysed by caffeic acid 3-O-methyltransferase / acetylserotonin O-methyltransferase / flavone 3'-O-methyltransferase: 103406240, 103410332, 103416926, 103428516, 103431087, 103439955, 114821537.
* Coniferyl alcohol <=> Coniferin. UDP-glucose + Coniferyl alcohol <=> UDP + Coniferin (R02594, EC 2.4.1.111). Catalysed by coniferyl-alcohol glucosyltransferase: 103401814.
* Coniferyl alcohol <=> Guaiacyl lignin (R02596, EC 1.11.1.7). Catalysed by peroxidase: 103403534, 103403867, 103407082, 103408096, 103411722, 103411973, 103414362, 103419828, 103422468, 103422656, 103425937, 103429651, 103432891, 103433738, 103434853, 103435324, 103442129, 103442590, 103443823, 103444817, 103445851, 103445938, 103447307, 103447311, 103450728, 103451277, 103451919, 103452373, 103452667, 114823840, 114825403, 114826994; peroxiredoxin 6: 103452766, 114820616.
* Coniferyl alcohol <=> 5-Hydroxyconiferyl alcohol. Coniferyl alcohol + NADPH + H+ + Oxygen <=> 5-Hydroxyconiferyl alcohol + NADP+ + H2O (R06573, EC 1.14.13.-). Catalysed by ferulate-5-hydroxylase: 103453787.
* Caffeic aldehyde <=> Coniferyl aldehyde. Caffeic aldehyde + S-Adenosyl-L-methionine <=> Coniferyl aldehyde + S-Adenosyl-L-homocysteine (R06574, EC 2.1.1.68). Catalysed by caffeic acid 3-O-methyltransferase / acetylserotonin O-methyltransferase / flavone 3'-O-methyltransferase: 103406240, 103410332, 103416926, 103428516, 103431087, 103439955, 114821537.
* 4-Coumaryl alcohol <=> 4-Hydroxycinnamyl alcohol 4-D-glucoside. UDP-glucose + 4-Coumaryl alcohol <=> UDP + 4-Hydroxycinnamyl alcohol 4-D-glucoside (R04005, EC 2.4.1.111). Catalysed by coniferyl-alcohol glucosyltransferase: 103401814.
* 4-Coumaryl alcohol <=> p-Hydroxyphenyl lignin (R04007, EC 1.11.1.7). Catalysed by peroxidase: 103403534, 103403867, 103407082, 103408096, 103411722, 103411973, 103414362, 103419828, 103422468, 103422656, 103425937, 103429651, 103432891, 103433738, 103434853, 103435324, 103442129, 103442590, 103443823, 103444817, 103445851, 103445938, 103447307, 103447311, 103450728, 103451277, 103451919, 103452373, 103452667, 114823840, 114825403, 114826994; peroxiredoxin 6: 103452766, 114820616.
* 5-O-Caffeoylshikimic acid <=> Caffeate. 5-O-Caffeoylshikimic acid + H2O <=> Caffeate + Shikimate (R10701, EC 3.1.1.-). Catalysed by caffeoylshikimate esterase: 103433510, 103449182, 114822465, 139193882.
* Geranylgeranyl diphosphate <=> all-trans-Nonaprenyl diphosphate. Geranylgeranyl diphosphate + 5 Isopentenyl diphosphate <=> all-trans-Nonaprenyl diphosphate + 5 Diphosphate (R09251, EC 2.5.1.85). Catalysed by all-trans-nonaprenyl-diphosphate synthase: 103427372, 103448906.
* all-trans-Neurosporene <=> beta-Zeacarotene (R04801, EC 5.5.1.19). Catalysed by lycopene beta-cyclase: 103454566.
* Dimethylallyl diphosphate <=> tRNA containing 6-isopentenyladenosine. Dimethylallyl diphosphate + tRNA adenine <=> Diphosphate + tRNA containing 6-isopentenyladenosine (R01122, EC 2.5.1.75). Catalysed by tRNA dimethylallyltransferase: IPT (103424065), 103444894, 103448749.
* cis-Zeatin <=> O-beta-D-Glucopyranosyl-cis-zeatin. UDP-glucose + cis-Zeatin <=> UDP + O-beta-D-Glucopyranosyl-cis-zeatin (R07260, EC 2.4.1.215). Catalysed by cis-zeatin O-glucosyltransferase: 103409578.
* Dimethylallyl diphosphate <=> N6-(delta2-Isopentenyl)-adenosine 5'-monophosphate. Dimethylallyl diphosphate + AMP <=> Diphosphate + N6-(delta2-Isopentenyl)-adenosine 5'-monophosphate (R04038, EC 2.5.1.27). Catalysed by adenylate dimethylallyltransferase (cytokinin synthase): 103402691, 103403839, 103432442, 103436938, 103449027, 103451645, 103453066.
* Dihydrozeatin <=> Dihydrozeatin-O-glucoside. Dihydrozeatin + UDP-glucose <=> Dihydrozeatin-O-glucoside + UDP (R08076, EC 2.4.1.-). Catalysed by UDP-glucosyltransferase 73C: 103449975.
* N6-(Delta2-Isopentenyl)-adenine <=> Adenine. N6-(Delta2-Isopentenyl)-adenine + H2O + Acceptor <=> Adenine + 3-Methyl-2-butenal + Reduced acceptor (R05708, EC 1.5.99.12). Catalysed by cytokinin dehydrogenase: 103401941, 103431537, 103450431, 103454534.
* Dimethylallyl diphosphate <=> Isopentenyladenosine-5'-triphosphate. Dimethylallyl diphosphate + ATP <=> Isopentenyladenosine-5'-triphosphate + Diphosphate (R08051, EC 2.5.1.112). Catalysed by adenylate dimethylallyltransferase (cytokinin synthase): 103402691, 103403839, 103432442, 103436938, 103449027, 103451645, 103453066.
* Dimethylallyl diphosphate <=> Isoprene. Dimethylallyl diphosphate <=> Isoprene + Diphosphate (R08199, EC 4.2.3.27). Catalysed by isoprene synthase: 114822748.
* Menaquinone <=> Menaquinol. Menaquinone + H+ + NADH <=> Menaquinol + NAD+ (R02964, EC 1.6.5.2). Catalysed by NAD(P)H dehydrogenase (quinone): 103401224, 103426815, 103429868, 103434645, 103446600, 103448560, 103449816, 114823895.
* Phylloquinol <=> Phylloquinone. Phylloquinone + NADH + H+ <=> Phylloquinol + NAD+ (R03816, EC 1.6.5.2). Catalysed by NAD(P)H dehydrogenase (quinone): 103401224, 103426815, 103429868, 103434645, 103446600, 103448560, 103449816, 114823895.
* 2-Oxoglutarate <=> Succinyl-CoA. 2-Oxoglutarate + CoA + NAD+ <=> Succinyl-CoA + CO2 + NADH + H+ (R08549, EC 1.2.1.105). Catalysed by 2-oxoglutarate dehydrogenase E1 component: 103406342, 103434412; dihydrolipoyl dehydrogenase: 103403556, 103423928, 103432166, 139190601; 2-oxoglutarate dehydrogenase E2 component (dihydrolipoamide succinyltransferase): 103404831, 103407947, 114826950.
* N-Acetyl-L-glutamate <=> N-Acetyl-L-glutamate 5-phosphate. ATP + N-Acetyl-L-glutamate <=> ADP + N-Acetyl-L-glutamate 5-phosphate (R02649, EC 2.7.2.8). Catalysed by acetylglutamate kinase: 103410829.
* Uroporphyrinogen I <=> Coproporphyrinogen I. Uroporphyrinogen I <=> Coproporphyrinogen I + 4 CO2 (R04972, EC 4.1.1.37). Catalysed by uroporphyrinogen decarboxylase: 103432899.
* Protoporphyrin <=> Magnesium protoporphyrin. ATP + Protoporphyrin + Magnesium cation + H2O <=> ADP + Orthophosphate + Magnesium protoporphyrin + 2 H+ (R03877, EC 6.6.1.1). Catalysed by magnesium chelatase subunit D: 103426929.
* Magnesium protoporphyrin <=> Magnesium protoporphyrin monomethyl ester. S-Adenosyl-L-methionine + Magnesium protoporphyrin <=> S-Adenosyl-L-homocysteine + Magnesium protoporphyrin monomethyl ester (R04237, EC 2.1.1.11). Catalysed by magnesium-protoporphyrin O-methyltransferase: 103437475.
* Magnesium protoporphyrin monomethyl ester <=> 13(1)-Hydroxy-magnesium-protoporphyrin IX 13-monomethyl ester. Magnesium protoporphyrin monomethyl ester + NADPH + H+ + Oxygen <=> 13(1)-Hydroxy-magnesium-protoporphyrin IX 13-monomethyl ester + NADP+ + H2O (R06265, EC 1.14.13.81). Catalysed by magnesium-protoporphyrin IX monomethyl ester (oxidative) cyclase: 114822994.
* 13(1)-Hydroxy-magnesium-protoporphyrin IX 13-monomethyl ester <=> 13(1)-Oxo-magnesium-protoporphyrin IX 13-monomethyl ester. 13(1)-Hydroxy-magnesium-protoporphyrin IX 13-monomethyl ester + NADPH + H+ + Oxygen <=> 13(1)-Oxo-magnesium-protoporphyrin IX 13-monomethyl ester + NADP+ + 2 H2O (R06266, EC 1.14.13.81). Catalysed by magnesium-protoporphyrin IX monomethyl ester (oxidative) cyclase: 114822994.
* 13(1)-Oxo-magnesium-protoporphyrin IX 13-monomethyl ester <=> Divinylprotochlorophyllide. 13(1)-Oxo-magnesium-protoporphyrin IX 13-monomethyl ester + NADPH + H+ + Oxygen <=> Divinylprotochlorophyllide + NADP+ + 2 H2O (R06267, EC 1.14.13.81). Catalysed by magnesium-protoporphyrin IX monomethyl ester (oxidative) cyclase: 114822994.
* Heme <=> Heme O. Heme + H2O + trans,trans-Farnesyl diphosphate <=> Heme O + Diphosphate (R07411, EC 2.5.1.141). Catalysed by heme o synthase: 103431812, 103441929.
* Heme O <=> Heme A. Heme O + H2O + 2 Acceptor <=> Heme A + 2 Reduced acceptor (R07412, EC 1.17.99.9). Catalysed by heme a synthase: 103407255, 103438572.
* 3-Phospho-D-glycerate <=> 3-Phospho-D-glyceroyl phosphate. ATP + 3-Phospho-D-glycerate <=> ADP + 3-Phospho-D-glyceroyl phosphate (R01512, EC 2.7.2.3). Catalysed by phosphoglycerate kinase: 103433214, 103435384, 103435386, 103445876, 103445883.
* 3-Phospho-D-glycerate <=> 3-Phosphonooxypyruvate. 3-Phospho-D-glycerate + NAD+ <=> 3-Phosphonooxypyruvate + NADH + H+ (R01513, EC 1.1.1.95). Catalysed by D-3-phosphoglycerate dehydrogenase / 2-oxoglutarate reductase: 103405207, 103436439, 103443230, 139189008.
* L-Serine <=> Pyruvate. L-Serine <=> Pyruvate + Ammonia (R00220, EC 4.3.1.19). Catalysed by threonine dehydratase: 103449936.
* L-Serine <=> O-Phospho-L-serine. O-Phospho-L-serine + H2O <=> L-Serine + Orthophosphate (R00582, EC 3.1.3.3). Catalysed by phosphoserine phosphatase: 103409767, 103424563.
* O-Phospho-L-serine <=> 3-Phosphonooxypyruvate. O-Phospho-L-serine + 2-Oxoglutarate <=> 3-Phosphonooxypyruvate + L-Glutamate (R04173, EC 2.6.1.52). Catalysed by phosphoserine aminotransferase: 103401006, 103454697.
* L-Cystathionine <=> L-Homocysteine. L-Cystathionine + H2O <=> L-Homocysteine + Ammonia + Pyruvate (R01286, EC 4.4.1.13). Catalysed by cysteine-S-conjugate beta-lyase: 103430706, 103449879.
* 2-(2'-Methylthio)ethylmalic acid <=> 3-(2'-Methylthio)ethylmalic acid (R08620, EC 4.2.1.170). Catalysed by 3-isopropylmalate/(R)-2-methylmalate dehydratase large subunit: 103403601, 108169884.
* 2-Oxo-5-methylthiopentanoic acid <=> Homomethionine. 2-Oxo-5-methylthiopentanoic acid + L-Amino acid <=> Homomethionine + 2-Oxo acid (R08622, EC 2.6.1.-). Catalysed by branched-chain amino acid aminotransferase: 103425095, 103428748, 103431826, 103436029, 103436475, 103445182, 103455852, 114824835.
* 4-Methylthiobutylthiohydroximate <=> 3-Methylthiopropyl-desulfoglucosinolate. 4-Methylthiobutylthiohydroximate + UDP-glucose <=> 3-Methylthiopropyl-desulfoglucosinolate + UDP (R08668, EC 2.4.1.195). Catalysed by N-hydroxythioamide S-beta-glucosyltransferase: 103425490.
* L-Homocysteine <=> L-Methionine. 5-Methyltetrahydropteroyltri-L-glutamate + L-Homocysteine <=> Tetrahydropteroyltri-L-glutamate + L-Methionine (R04405, EC 2.1.1.14). Catalysed by 5-methyltetrahydropteroyltriglutamate--homocysteine methyltransferase: 103422946, 103449328, 103453893.
* L-Homocysteine <=> L-Methionine. S-Methyl-L-methionine + L-Homocysteine <=> 2 L-Methionine (R11063, EC 2.1.1.10). Catalysed by homocysteine S-methyltransferase: HMT (103402706), 103424053, 103432414, 103448967.
* 2-Phospho-D-glycerate <=> Phosphoenolpyruvate. 2-Phospho-D-glycerate <=> Phosphoenolpyruvate + H2O (R00658, EC 4.2.1.11). Catalysed by enolase 1/2/3: 103419156, 103431235, 103437941, 103439550, 103447452, 103449384, 103453924.
* 2-Phospho-D-glycerate <=> 3-Phospho-D-glycerate (R01518, EC 5.4.2.11, 5.4.2.12). Catalysed by 2,3-bisphosphoglycerate-dependent phosphoglycerate mutase: 103408571, 103439272, 103441632, 103443959; 2,3-bisphosphoglycerate-independent phosphoglycerate mutase: 103433797, 103450793; 2,3-bisphosphoglycerate-dependent phosphoglycerate mutase: 103401350, 103401351, 103416004, 103418345.
* Ammonia <=> L-Glutamine. L-Glutamine + H2O <=> L-Glutamate + Ammonia (R00256, EC 6.3.5.5). Catalysed by carbamoyl-phosphate synthase large subunit: 103422012, 114819522.
* ATP + Glycerol <=> ADP + sn-Glycerol 3-phosphate (R00847, EC 2.7.1.30). Catalysed by glycerol kinase: 103436071, 103443867.
* Links sn-Glycerol 3-phosphate and Glycerol. sn-Glycerol 3-phosphate + H2O <=> Glycerol + Orthophosphate (R00841, EC 3.1.3.21). Catalysed by (DL)-glycerol-3-phosphatase: 103453819.
* ADP <=> ATP. ATP + H2O <=> ADP + Orthophosphate (R00086, EC 3.6.1.15, 3.6.1.5). Catalysed by apyrase: 103431911, 103448163, 103451818; nucleoside-triphosphatase: 103425028; apyrase: 103417106, 103428652.
* Links 1-Acylglycerol and Glycerol. 1-Acylglycerol + H2O <=> Glycerol + Fatty acid (R01351, EC 3.1.1.23). Catalysed by acylglycerol lipase: 103402693, 103406163, 103431258, 103435059, 103438266, 103446451.
* Links D-Glyceraldehyde and D-Glycerate. D-Glyceraldehyde + NAD+ + H2O <=> D-Glycerate + NADH + H+ (R01752, EC 1.2.1.3). Catalysed by aldehyde dehydrogenase (NAD+): 103400942, 103401089, 103401714, 103428851, 103431162, 103431350, 103437735, 103449962, 103451955, 139190320; aldehyde dehydrogenase family 7 member A1: MF-60, 103406954.
* 1,2-Diacyl-sn-glycerol <=> Phosphatidate. Phosphatidate + H2O <=> 1,2-Diacyl-sn-glycerol + Orthophosphate (R02239, EC 3.1.3.4). Catalysed by phosphatidate phosphatase LPIN: 103408363, 103421196, 103423408, 103455981; diacylglycerol diphosphate phosphatase / phosphatidate phosphatase: 103430636, 103438032.
* Phosphatidylethanolamine <=> Phosphatidate. Phosphatidylethanolamine + H2O <=> Ethanolamine + Phosphatidate (R02051, EC 3.1.4.4). Catalysed by phospholipase D1/2: 103411956, 103418260, 103421386, 103448088, 103453554, 114827004; phospholipase D3/4: 103442067.
* Phosphatidate <=> CDP-diacylglycerol. CTP + Phosphatidate <=> Diphosphate + CDP-diacylglycerol (R01799, EC 2.7.7.41). Catalysed by phosphatidate cytidylyltransferase: 103432084.
* Phosphatidylcholine <=> Phosphatidate. Phosphatidylcholine + H2O <=> Phosphatidate + Choline (R01310, EC 3.1.4.4). Catalysed by phospholipase D1/2: 103411956, 103418260, 103421386, 103448088, 103453554, 114827004; phospholipase D3/4: 103442067.
* Phosphatidate <=> 1-Acyl-sn-glycerol 3-phosphate. Phosphatidate + CoA <=> 1-Acyl-sn-glycerol 3-phosphate + Acyl-CoA (R02241, EC 2.3.1.51). Catalysed by lysophospholipid acyltransferase: 103428220.
* Phosphatidylcholine <=> 1,2-Diacyl-sn-glycerol. Phosphatidylcholine + H2O <=> 1,2-Diacyl-sn-glycerol + Choline phosphate (R01312, EC 3.1.4.3). Catalysed by phospholipase C: 103412826, 103418026, 103437527, 103438873.
* Links 1,2-Diacyl-sn-glycerol and Sulfoquinovosyldiacylglycerol. UDP-6-sulfoquinovose + 1,2-Diacyl-sn-glycerol <=> Sulfoquinovosyldiacylglycerol + UDP (R06867). Catalysed by sulfoquinovosyltransferase: 103433646.
* Phosphatidylcholine <=> (9Z,12Z,15Z)-Octadecatrienoic acid. Phosphatidylcholine + H2O <=> 1-Acyl-sn-glycero-3-phosphocholine + (9Z,12Z,15Z)-Octadecatrienoic acid (R07859, EC 3.1.1.4). Catalysed by secretory phospholipase A2: 103404077.
* Phosphatidylcholine <=> (9Z,12Z,15Z)-Octadecatrienoic acid. Phosphatidylcholine + H2O <=> 2-Acyl-sn-glycero-3-phosphocholine + (9Z,12Z,15Z)-Octadecatrienoic acid (R07860, EC 3.1.1.32). Catalysed by phospholipase A1: 114827740.
* Phosphatidylethanolamine <=> 1,2-Diacyl-sn-glycerol. Phosphatidylethanolamine + H2O <=> 1,2-Diacyl-sn-glycerol + Ethanolamine phosphate (R02052, EC 3.1.4.3). Catalysed by phospholipase C: 103412826, 103418026, 103437527, 103438873.
* Phosphatidyl-N-methylethanolamine <=> Phosphatidyl-N-dimethylethanolamine. S-Adenosyl-L-methionine + Phosphatidyl-N-methylethanolamine <=> S-Adenosyl-L-homocysteine + Phosphatidyl-N-dimethylethanolamine (R03424, EC 2.1.1.71). Catalysed by phosphatidyl-N-methylethanolamine N-methyltransferase: 103405574.
* Phosphatidyl-N-dimethylethanolamine <=> Phosphatidylcholine. S-Adenosyl-L-methionine + Phosphatidyl-N-dimethylethanolamine <=> S-Adenosyl-L-homocysteine + Phosphatidylcholine (R01320, EC 2.1.1.71). Catalysed by phosphatidyl-N-methylethanolamine N-methyltransferase: 103405574.
* ADP <=> ATP. ATP + NDP <=> ADP + Nucleoside triphosphate (R00331, EC 2.7.4.6). Catalysed by nucleoside-diphosphate kinase: 103404467, 103437370, 103439015, 103455035, 114825364.
* L-Ornithine <=> L-Glutamate 5-semialdehyde. L-Ornithine + 2-Oxoglutarate <=> L-Glutamate 5-semialdehyde + L-Glutamate (R00667, EC 2.6.1.13). Catalysed by ornithine--oxo-acid transaminase: 103408898, 103419767.
* L-Ornithine <=> Putrescine. L-Ornithine <=> Putrescine + CO2 (R00670, EC 4.1.1.17). Catalysed by ornithine decarboxylase: 103448897.
* N-Methylputrescine <=> 1-Methylpyrrolinium. N-Methylputrescine + Oxygen + H+ <=> 1-Methylpyrrolinium + Hydrogen peroxide + Ammonia (R04027, EC 1.4.3.21). Catalysed by primary-amine oxidase: 103438321.
* S-Adenosylmethioninamine + Putrescine <=> Spermidine. S-Adenosylmethioninamine + Putrescine <=> 5'-Methylthioadenosine + Spermidine (R01920, EC 2.5.1.16). Catalysed by spermidine synthase: 103403001, 103406584, 103417915, 103420793, 103420795, 103438138, 103451952, 103455238, 108171487.
* sn-Glycerol 3-phosphate <=> Glycerone phosphate. sn-Glycerol 3-phosphate + NAD+ <=> Glycerone phosphate + NADH + H+ (R00842, EC 1.1.1.8). Catalysed by glycerol-3-phosphate dehydrogenase (NAD+): 103407457, 103438472.
* sn-Glycerol 3-phosphate <=> 1-Acyl-sn-glycerol 3-phosphate. sn-Glycerol 3-phosphate + Acyl-CoA <=> 1-Acyl-sn-glycerol 3-phosphate + CoA (R00851, EC 2.3.1.15). Catalysed by glycerol-3-phosphate acyltransferase: 103401865, 103401898, 103406036, 103406315, 139189967.
* sn-Glycerol 3-phosphate <=> 2-Acyl-sn-glycerol 3-phosphate. sn-Glycerol 3-phosphate + Acyl-CoA <=> 2-Acyl-sn-glycerol 3-phosphate + CoA (R06872, EC 2.3.1.198). Catalysed by glycerol-3-phosphate acyltransferase: 103401865, 103401898, 103406036, 103406315, 139189967.
* D-Ribulose 5-phosphate <=> D-Xylulose 5-phosphate (R01529, EC 5.1.3.1). Catalysed by ribulose-phosphate 3-epimerase: 103404212, 103437847, 103442148, 103455372.
* 4-Hydroxy-3-polyprenylbenzoate <=> 3,4-Dihydroxy-5-polyprenylbenzoate. 4-Hydroxy-3-polyprenylbenzoate + 2 Reduced [2Fe-2S] ferredoxin + Oxygen + 2 H+ <=> 3,4-Dihydroxy-5-polyprenylbenzoate + 2 Oxidized [2Fe-2S] ferredoxin + H2O (R08770, EC 1.14.15.45). Catalysed by 4-hydroxy-3-polyprenylbenzoate 5-hydroxylase / 2-methoxy-6-polyprenylphenol 4-hydroxylase: 103451859, 114821119.
* 3,4-Dihydroxy-5-polyprenylbenzoate <=> 3-Methoxy-4-hydroxy-5-polyprenylbenzoate. 3,4-Dihydroxy-5-polyprenylbenzoate + S-Adenosyl-L-methionine <=> 3-Methoxy-4-hydroxy-5-polyprenylbenzoate + S-Adenosyl-L-homocysteine (R08771, EC 2.1.1.114). Catalysed by polyprenyldihydroxybenzoate methyltransferase / 3-demethylubiquinol 3-O-methyltransferase: 103405199, 103443219.
* 2-Polyprenyl-6-methoxyphenol <=> 2-Polyprenyl-6-methoxy-1,4-benzoquinone. 2-Polyprenyl-6-methoxyphenol + Oxygen <=> 2-Polyprenyl-6-methoxy-1,4-benzoquinone + H2O (R08773, EC 1.14.13.-). Catalysed by 4-hydroxy-3-polyprenylbenzoate 5-hydroxylase / 2-methoxy-6-polyprenylphenol 4-hydroxylase: 103451859, 114821119.
* 2-Polyprenyl-6-methoxy-1,4-benzoquinone <=> 2-Polyprenyl-3-methyl-6-methoxy-1,4-benzoquinone. 2-Polyprenyl-6-methoxy-1,4-benzoquinone + S-Adenosyl-L-methionine <=> 2-Polyprenyl-3-methyl-6-methoxy-1,4-benzoquinone + S-Adenosyl-L-homocysteine (R08774). Catalysed by 2-methoxy-6-polyprenyl-1,4-benzoquinol methylase: 103407620, 114820526.
* 2-Polyprenyl-3-methyl-5-hydroxy-6-methoxy-1,4-benzoquinone <=> Ubiquinone. 2-Polyprenyl-3-methyl-5-hydroxy-6-methoxy-1,4-benzoquinone + S-Adenosyl-L-methionine <=> Ubiquinone + S-Adenosyl-L-homocysteine (R08781, EC 2.1.1.64). Catalysed by polyprenyldihydroxybenzoate methyltransferase / 3-demethylubiquinol 3-O-methyltransferase: 103405199, 103443219.
* Indolylmethylthiohydroximate <=> Indolylmethyl-desulfoglucosinolate. Indolylmethylthiohydroximate + UDP-glucose <=> Indolylmethyl-desulfoglucosinolate + UDP (R08164, EC 2.4.1.195). Catalysed by N-hydroxythioamide S-beta-glucosyltransferase: 103425490.
* D-Fructose 6-phosphate <=> D-Fructose 1,6-bisphosphate. ATP + D-Fructose 6-phosphate <=> ADP + D-Fructose 1,6-bisphosphate (R00756, EC 2.7.1.11). Catalysed by 6-phosphofructokinase 1: 103400183, 103406791, 103411637, 103432185, 103438916, 103439064, 103439065, 103439066, 103448202, 114825052, 114826515.
* D-Fructose 1,6-bisphosphate <=> Glycerone phosphate + D-Glyceraldehyde 3-phosphate (R01068, EC 4.1.2.13). Catalysed by fructose-bisphosphate aldolase, class I: 103402644, 103414232, 103416720, 103419428, 103447986, 103449399, 103449400, 103453790, 103453936, 103453937, 114822445, 114823197.
* D-Glyceraldehyde 3-phosphate <=> Glycerone phosphate (R01015, EC 5.3.1.1). Catalysed by triosephosphate isomerase (TIM): 103400302, 103400303, 103422693, 103434073, 103435138, 103440824, 114824837, 114827624.
* D-Glyceraldehyde 3-phosphate <=> 3-Phospho-D-glyceroyl phosphate. D-Glyceraldehyde 3-phosphate + Orthophosphate + NAD+ <=> 3-Phospho-D-glyceroyl phosphate + NADH + H+ (R01061, EC 1.2.1.12). Catalysed by glyceraldehyde 3-phosphate dehydrogenase (phosphorylating): 103403121, 103404229, 103435382, 103442164, 103445881, 103452095, 114825363.
* D-Glyceraldehyde 3-phosphate + D-Fructose 6-phosphate <=> D-Erythrose 4-phosphate + D-Xylulose 5-phosphate. D-Fructose 6-phosphate + D-Glyceraldehyde 3-phosphate <=> D-Erythrose 4-phosphate + D-Xylulose 5-phosphate (R01067, EC 2.2.1.1). Catalysed by transketolase: 103418499, 114826040.
* D-Glyceraldehyde 3-phosphate + Sedoheptulose 7-phosphate <=> D-Xylulose 5-phosphate + D-Ribose 5-phosphate. Sedoheptulose 7-phosphate + D-Glyceraldehyde 3-phosphate <=> D-Ribose 5-phosphate + D-Xylulose 5-phosphate (R01641, EC 2.2.1.1). Catalysed by transketolase: 103418499, 114826040.
* D-Ribose 5-phosphate <=> 5-Phospho-alpha-D-ribose 1-diphosphate. ATP + D-Ribose 5-phosphate <=> AMP + 5-Phospho-alpha-D-ribose 1-diphosphate (R01049, EC 2.7.6.1). Catalysed by ribose-phosphate pyrophosphokinase: 103407273, 103428170, 103438936.
* D-Ribose 5-phosphate <=> D-Ribulose 5-phosphate (R01056, EC 5.3.1.6). Catalysed by ribose 5-phosphate isomerase A: 103402620, 103446073, 103451020, 103451598, 139187457.
* D-Glyceraldehyde 3-phosphate + Sedoheptulose 7-phosphate <=> D-Erythrose 4-phosphate + D-Fructose 6-phosphate. Sedoheptulose 7-phosphate + D-Glyceraldehyde 3-phosphate <=> D-Erythrose 4-phosphate + D-Fructose 6-phosphate (R08575, EC 2.2.1.2). Catalysed by transaldolase: 103433158, 103437148, 103452497.
* D-Fructose 6-phosphate <=> D-Fructose 1,6-bisphosphate. D-Fructose 1,6-bisphosphate + H2O <=> D-Fructose 6-phosphate + Orthophosphate (R00762, EC 3.1.3.11). Catalysed by fructose-1,6-bisphosphatase I: 103402358, 103409370, 103416291, 103433550, 103444638, 103450517.
* D-Fructose 6-phosphate <=> D-Fructose 1,6-bisphosphate. Diphosphate + D-Fructose 6-phosphate <=> Orthophosphate + D-Fructose 1,6-bisphosphate (R00764, EC 2.7.1.90). Catalysed by diphosphate-dependent phosphofructokinase: 103427788, 103436671, 103442637, 103446757.
* 2-Oxoadipate <=> Glutaryl-CoA. 2-Oxoadipate + CoA + NAD+ <=> Glutaryl-CoA + CO2 + NADH + H+ (R01933, EC 1.2.1.-). Catalysed by dihydrolipoyl dehydrogenase: 103403556, 103423928, 103432166, 139190601; 2-oxoglutarate dehydrogenase E2 component (dihydrolipoamide succinyltransferase): 103404831, 103407947, 114826950.
* L-2-Aminoadipate 6-semialdehyde <=> N6-(L-1,3-Dicarboxypropyl)-L-lysine. N6-(L-1,3-Dicarboxypropyl)-L-lysine + NAD+ + H2O <=> L-Glutamate + L-2-Aminoadipate 6-semialdehyde + NADH + H+ (R02313, EC 1.5.1.9). Catalysed by alpha-aminoadipic semialdehyde synthase: 103454158.
* N6-(L-1,3-Dicarboxypropyl)-L-lysine <=> L-Lysine. N6-(L-1,3-Dicarboxypropyl)-L-lysine + NADP+ + H2O <=> L-Lysine + 2-Oxoglutarate + NADPH + H+ (R00716, EC 1.5.1.8). Catalysed by alpha-aminoadipic semialdehyde synthase: 103454158.
* L-2-Aminoadipate <=> L-2-Aminoadipate 6-semialdehyde. L-2-Aminoadipate 6-semialdehyde + NAD+ + H2O <=> L-2-Aminoadipate + NADH + H+ (R03102, EC 1.2.1.31). Catalysed by aldehyde dehydrogenase family 7 member A1: MF-60, 103406954.
* L-2-Aminoadipate <=> L-2-Aminoadipate 6-semialdehyde. L-2-Aminoadipate 6-semialdehyde + NADP+ + H2O <=> L-2-Aminoadipate + NADPH + H+ (R03103, EC 1.2.1.31). Catalysed by aldehyde dehydrogenase family 7 member A1: MF-60, 103406954.
* Indole <=> L-Tryptophan. L-Serine + Indole <=> L-Tryptophan + H2O (R00674, EC 4.2.1.20). Catalysed by tryptophan synthase alpha chain: 103405748; tryptophan synthase beta chain: 103425912.
